SRR9220388.asm1 (Gibbons-Lab/2021_microbiome_course_data): Alanine and Aspartate Metabolism
Organism: an organism or community that the file does not name
11 reactions and 24 genes.
The model file names no subsystems; reactions are grouped by the subsystem or pathway that their identifiers have in BiGG, VMH, KEGG or MetaCyc, so a group may be only a fragment of its pathway.

reaction | equation | compartment | EC | gene rule | PMID
ALAR: Alanine racemase | L-Alanine <-> D-Alanine | cytosol | 5.1.1.1 | k141_1608_1 or k141_2234_87 or k141_2541_5 or k141_3450_20 | -
DAAD: D-Amino acid dehydrogenase | D-Alanine + FAD + H2O -> FADH2 + Ammonium + Pyruvate | cytosol | 1.4.99.1 | k141_2541_4 | -
ALATA_L: L-alanine transaminase | 2-Oxoglutarate + L-Alanine <-> L-Glutamate + Pyruvate | cytosol | 2.6.1.2 | k141_1728_2 or k141_3216_45 or k141_786_115 or k141_786_39 | -
ASPTA: Aspartate transaminase | 2-Oxoglutarate + L-Aspartate <-> L-Glutamate + Oxaloacetate | cytosol | 2.6.1.1 | k141_1376_1 or k141_1728_2 or k141_2212_6 or k141_2234_86 or k141_2287_96 or k141_3019_31 or k141_3216_45 or k141_786_115 or k141_786_39 | -
ASNNpp: L-asparaginase | L-Asparagine + H2O -> L-Aspartate + Ammonium | periplasm | 3.5.1.1, 3.5.1.38, 3.5.5.4 | k141_2810_134 or k141_3450_11 | -
ASPR: Aspartate racemase | D-Aspartate <-> L-Aspartate | cytosol | 5.1.1.13 | k141_460_16 | -
ASNS1: Asparagine synthase (glutamine-hydrolysing) | L-Aspartate + ATP + L-Glutamine + H2O -> AMP + L-Asparagine + L-Glutamate + H+ + Diphosphate | cytosol | 6.3.5.4 | k141_2522_1 or k141_3216_98 | -
ASNN: L-asparaginase | L-Asparagine + H2O -> L-Aspartate + Ammonium | cytosol | 3.5.1.1, 3.5.1.38, 3.5.5.4 | k141_2212_150 or k141_240_1 or k141_2522_1 or k141_2810_134 or k141_3450_11 | -
ASNS2: Asparagine synthetase | L-Aspartate + ATP + Ammonium -> AMP + L-Asparagine + H+ + Diphosphate | cytosol | 6.3.1.1, 6.3.5.4 | k141_1690_83 or k141_3216_98 or k141_3450_11 | -
ASPO1: L-aspartate oxidase | L-Aspartate + H2O + O2 -> Hydrogen peroxide + Ammonium + Oxaloacetate | cytosol | 1.4.3.16, 1.4.3.2 | k141_1644_32 | -
ASPT: L-aspartase | L-Aspartate -> Fumarate + Ammonium | cytosol | 4.3.1.1 | k141_1500_6 | -